Sphingolipid metabolism in Streptococcus mutans NV1996
Subsystem of AGORA2 Streptococcus mutans NV1996, a genome-scale metabolic model of Streptococcus mutans NV1996, version 2.01. It holds 3 reactions and 1 gene.

reaction | equation | compartment | EC | gene rule | PMID
AGAGGCERH: N-Acetyl-D-galactosaminyl-(N-acetylneuraminyl)-D-galactosyl-D-glucosylceramide Hydrolase | N-Acetyl-D-galactosaminyl-1,4-beta-N-acetylneuraminyl-2,3-alpha-D- galactosyl-1,4-beta-D-glucosylceramide + H2O <=> N-acetylneuraminate + GA2 | cytosol | - | SMU77_RS08285 | -
DGALGCH: (N-Acetylneuraminyl)-D-galactosyl-D-glucosylceramide hydrolase | beta-D-Galactosyl-1,4-beta-D-glucosylceramide + N-acetylneuraminate <=> alpha-N-acetylneuraminosyl-(2->3)-beta-D-galactosyl-(1->4)-beta-D-glucosylceramide(1-) + H2O | cytosol | - | SMU77_RS08285 | -
NEU21: Sialidase, Cytosol (Neu2) | N-acetylneuraminosyl-D-galactosyl-N-acetyl-D-galactosaminyl-(N-acetylneuraminosyl)-D-galactosyl-D-glucosylceramide dianion + H2O => N-acetylneuraminate + ganglioside GM1 | cytosol | - | SMU77_RS08285 | -